AGORA2 Yersinia enterocolitica subsp palearctica 105 5Rr: genome-scale metabolic model of Yersinia enterocolitica subsp palearctica 105 5Rr (version 2.01)
AGORA2 reconstructs the metabolism of human-associated microbes: drafts from KBase/ModelSEED refined with the DEMETER pipeline (Heinken et al. 2023, PMID 36658342).

The model has 2173 reactions, 2003 metabolites and 1363 genes. Metabolites by compartment: cytosol 1671, extracellular space 166, periplasm 166.

Subsystems (reactions, genes):
- Transport, periplasmatic: 352, 0
- Glycerophospholipid metabolism: 207, 69
- Exchange/demand reaction: 183, 112
- Fatty acid synthesis: 136, 18
- Nucleotide interconversion: 86, 69
- Arginine and proline metabolism: 47, 75
- Xenobiotics metabolism: 42, 34
- Cell wall biosynthesis: 39, 36
- Valine, leucine, and isoleucine metabolism: 36, 42
- Methionine and cysteine metabolism: 36, 44
- Glycolysis/gluconeogenesis: 35, 54
- Vitamin B12 metabolism: 32, 39
- Reactions with no subsystem: 32, 18
- Folate metabolism: 30, 34
- Lipopolysaccharide biosynthesis: 30, 25
- Pyruvate metabolism: 29, 52
- Pentose phosphate pathway: 28, 39
- Ubiquinone and other terpenoid-quinone biosynthesis: 24, 17
- Pentose and glucuronate interconversions: 23, 40
- Glycine, serine, alanine, and threonine metabolism: 23, 42
- Pyrimidine synthesis: 23, 19
- NAD metabolism: 23, 28
- Citric acid cycle: 22, 42
- Starch and sucrose metabolism: 21, 24
- Histidine metabolism: 21, 29
- Fructose and mannose metabolism: 20, 35
- Flavonoid, isoflavonoid, and polyphenol metabolism: 20, 19
- Pyrimidine catabolism: 19, 21
- Biotin metabolism: 19, 12
- Terpenoid backbone biosynthesis: 19, 18
- Tryptophan metabolism: 18, 25
- Miscellaneous: 18, 33
- Fatty acid oxidation: 18, 18
- Aminosugar metabolism: 18, 32
- Peptide metabolism: 18, 8
- Phenylalanine metabolism: 17, 37
- Inositol phosphate metabolism: 16, 19
- Lysine metabolism: 16, 22
- Vitamin B6 metabolism: 16, 22
- Glutamate metabolism: 15, 20
- Purine catabolism: 15, 16
- Vitamin B2 metabolism: 14, 12
- Alanine and aspartate metabolism: 14, 26
- Thiamine metabolism: 14, 20
- CoA synthesis: 13, 12
- Purine synthesis: 13, 15
- Propanoate metabolism: 12, 31
- Glutathione metabolism: 12, 19
- Sulfur metabolism: 12, 19
- Tyrosine metabolism: 11, 28
- Urea cycle: 10, 19
- Galactose metabolism: 10, 18
- Glyoxylate and dicarboxylate metabolism: 9, 18
- Sphingolipid metabolism: 9, 10
- Heme synthesis: 9, 12
- Beta-alanine metabolism: 8, 14
- Drug metabolism: 8, 1
- Butanoate metabolism: 7, 8
- N-glycan degradation: 7, 9
- Aminobenzoate degradation: 6, 10
- Nucleotide sugar metabolism: 6, 11
- Ascorbate and aldarate metabolism: 5, 7
- Methane metabolism: 5, 4
- Cholesterol metabolism: 5, 7
- O-glycan degradation: 5, 5
- Unassigned: 5, 7
- Toluene degradation: 4, 4
- Nucleotide salvage pathway: 4, 6
- Phenylpropanoid biosynthesis: 4, 2
- Others: 4, 5
- Geraniol degradation: 4, 9
- Vitamin A metabolism: 4, 6
- Selenoamino acid metabolism: 4, 8
- Benzoate degradation: 3, 3
- Zeatin biosynthesis: 3, 4
- Xylene degradation: 3, 2
- Plant polysaccharide degradation: 3, 3
- Squalene and cholesterol synthesis: 3, 6
- Primary amine metabolism: 3, 2
- Bile acid metabolism: 3, 2
- Nitrogen metabolism: 3, 3
- Fatty acid biosynthesis: 3, 2
- Taurine and hypotaurine metabolism: 3, 5
- ROS detoxification: 3, 6
- Steroid metabolism: 2, 3
- Atrazine degradation: 2, 2
- C5-branched dibasic acid metabolism: 2, 2
- Oxidative phosphorylation: 2, 4
- Nicotine degradation: 2, 2
- Diterpenoid biosynthesis: 2, 1
- tRNA Charging: 2, 3
- Histone phosphorylation: 2, 6
- Limonene and pinene degradation: 2, 3
- CoA catabolism: 2, 3
- Isoquinoline alkaloid biosynthesis: 2, 2
- Carbon fixation pathways in prokaryotes: 1, 5
- Glycine, serine and threonine metabolism: 1, 1
- Ether lipid metabolism: 1, 1
- Transport, extracellular: 1, 0
- Diphthamide synthesis: 1, 1
- Heparan sulfate degradation: 1, 1
- Tetrahydrobiopterin metabolism: 1, 1
- Inorganic ion metabolism: 1, 1
- Glycosphingolipid metabolism: 1, 1
- Arachidonic acid metabolism: 1, 2
- Biosynthesis of siderophore group nonribosomal peptides: 1, 3
- Naphthalene degradation: 1, 1
- D-Arginine and D-ornithine metabolism: 1, 2
- Oxalate metabolism: 1, 2
- Cyanoamino acid metabolism: 1, 4
- Lipoate metabolism: 1, 1
- Phosphatidylinositol phosphate metabolism: 1, 1
- Carbon fixation in photosynthetic organisms: 1, 1
- Bile acid synthesis: 1, 3